Reactions with no subsystem in Pseudomonas putida KT2440 (part 1 of 2)
Subsystem of model_ppu5 (SystemsBioinformatics/pub-data), a genome-scale metabolic model of Pseudomonas putida KT2440. It holds 208 reactions and 309 genes.

1. R10159 (2Reducedadrenalferredoxin+NADP++H+<=>2Oxidizedadrenalferredoxin+NADPH)
   H+ + 2 Reduced adrenal ferredoxin + NADP+ <=> 2 Oxidized adrenal ferredoxin + NADPH  (C 00001)
   Genes: PP_4646

2. R06078 (1,3-beta-D-Glucan(n+1)+H2O<=>1,3-beta-D-Glucan(n)+alpha-D-Glucose)
   H2O <=> alpha-D-Glucose + 1,3-beta-D-Glucan  (C 00001)
   Genes: PP_1740

3. R03115 (1,3-beta-D-Glucan+H2O<=>1,3-beta-D-Glucan+alpha-D-Glucose)
   H2O <=> 1,3-beta-D-Glucan + alpha-D-Glucose  (C 00001)
   Genes: PP_1740

4. R06077 (1,4-beta-D-Glucan(n+1)+H2O<=>1,4-beta-D-Glucan(n)+beta-D-Glucose)
   H2O <=> beta-D-Glucose + 1,4-beta-D-Glucan  (C 00001)
   Genes: PP_1403

5. R00026 (Cellobiose+H2O<=>2beta-D-Glucose)
   Cellobiose + H2O <=> 2 beta-D-Glucose  (C 00001)
   Genes: PP_1403

6. R06092 (Cellobiose+H2O<=>2beta-D-Glucose)
   Cellobiose + H2O <=> 2 beta-D-Glucose  (C 00001)
   Genes: PP_1403

7. R06023 (1,4-beta-D-Glucan(n)+UDP-D-glucose<=>1,4-beta-D-Glucan(n+1)+UDP)
   UDP-D-glucose <=> UDP + 1,4-beta-D-Glucan  (C 00001)
   Genes: PP_1526

8. R04090 (S-(2-Hydroxyacyl)glutathione+H2O<=>Glutathione+2-Hydroxycarboxylate)
   S-(2-Hydroxyacyl)glutathione + H2O <=> 2-Hydroxy carboxylate + Glutathione  (C 00001)
   Genes: PP_2678

9. R08512 (Sulfuricmonoester+Glutathione<=>Sulfate+R-S-Glutathione)
   Sulfuric monoester + Glutathione <=> Sulfate + R-S-Glutathione  (C 00001)
   Genes: PP_2536 or PP_2474 or PP_2654 or PP_1821 or PP_1894

10. R01028 (Cholinesulfate+H2O<=>Choline+Sulfate)
   Choline sulfate + H2O <=> Sulfate + Choline  (C 00001)
   Genes: PP_0077

11. R06280 (Sulfatide+H2O<=>Galactosylceramide+Sulfate)
   Sulfatide + H2O <=> Sulfate + Galactosylceramide  (C 00001)
   Genes: PP_3352

12. R01243 (Arylsulfate+H2O<=>Phenol+Sulfate)
   Aryl sulfate + H2O <=> Sulfate + Phenol  (C 00001)
   Genes: PP_3352

13. R07342 (Phenylacetate+H2O<=>Phenol+Acetate)
   Phenyl acetate + H2O <=> Acetate + Phenol  (C 00001)
   Genes: PP_5253

14. R00651 (O-Acetyl-L-homoserine+Methanethiol<=>L-Methionine+Acetate)
   Methanethiol + O-Acetyl-L-homoserine <=> Acetate + L-Methionine  (C 00001)
   Genes: PP_2528

15. R07608 (L-Methionine+Thioredoxindisulfide+H2O<=>L-Methionine(R)-S-oxide+Thioredoxin)
   L-Methionine + Thioredoxin disulfide + H2O <=> Thioredoxin + L-Methionine (R)-S-oxide  (C 00001)
   Genes: PP_1877

16. R02016 (Thioredoxin+NADP+<=>Thioredoxindisulfide+NADPH+H+)
   Thioredoxin + NADP+ <=> Thioredoxin disulfide + H+ + NADPH  (C 00001)
   Genes: PP_4456

17. R04859 (O-Acetyl-L-serine+Thiosulfate+Thioredoxin+H+<=>L-Cysteine+Sulfite+Thioredoxindisulfide+Acetate)
   O-Acetyl-L-serine + Thioredoxin + Thiosulfate + H+ <=> Acetate + Sulfite + Thioredoxin disulfide + L-Cysteine  (C 00001)
   Genes: PP_2528 or PP_1113

18. R00321 (Acetamide+H2O<=>Acetate+Ammonia)
   Acetamide + H2O <=> Acetate + Ammonia  (C 00001)
   Genes: PP_0613

19. R04945 (O-Acetyl-L-homoserine+L-Selenocysteine<=>L-Selenocystathionine+Acetate)
   O-Acetyl-L-homoserine + L-Selenocysteine <=> Acetate + L-Selenocystathionine  (C 00001)
   Genes: PP_0659

20. R03601 (O-Acetyl-L-serine+Hydrogenselenide<=>L-Selenocysteine+Acetate)
   O-Acetyl-L-serine + Hydrogen selenide <=> Acetate + L-Selenocysteine  (C 00001)
   Genes: PP_1113

21. R06241 (beta-1,4-Poly-N-acetyl-D-glucosamine+nH2O<=>Chitosan+nAcetate)
   beta-1,4-Poly-N-acetyl-D-glucosamine + H2O <=> Chitosan + Acetate  (C 00001)
   Genes: PP_4286

22. R01241 (Phenol+Acetate<=>Phenylacetate+H2O)
   Acetate + Phenol <=> Phenyl acetate + H2O  (C 00001)
   Genes: PP_5253

23. R00860 (Sulfite+Acceptor+AMP<=>Adenylylsulfate+Reducedacceptor)
   AMP + Sulfite + Acceptor <=> Adenylyl sulfate + Reduced acceptor  (C 00001)
   Genes: PP_0206

24. R01342 (alpha-Aminoacid+H2O+Acceptor<=>2-Oxoacid+Ammonia+Reducedacceptor)
   alpha-Amino acid + Acceptor + H2O <=> 2-Oxo acid + Reduced acceptor + Ammonia  (C 00001)
   Genes: PP_2246

25. R00282 (Acceptor+NADPH+H+<=>Reducedacceptor+NADP+)
   Acceptor + H+ + NADPH <=> Reduced acceptor + NADP+  (C 00001)
   Genes: PP_1254 or PP_1478

26. R11016 (D-Arginine+Acceptor<=>Iminoarginine+Reducedacceptor)
   Acceptor + D-Arginine <=> Reduced acceptor + Iminoarginine  (C 00001)
   Genes: PP_2246

27. R07166 (D-Aminoacid+H2O+Acceptor<=>2-Oxoacid+Ammonia+Reducedacceptor)
   D-Amino acid + Acceptor + H2O <=> 2-Oxo acid + Reduced acceptor + Ammonia  (C 00001)
   Genes: PP_2246

28. R00873 (D-Fructose+Acceptor<=>5-Dehydro-D-fructose+Reducedacceptor)
   D-Fructose + Acceptor <=> 5-Dehydro-D-fructose + Reduced acceptor  (C 00001)
   Genes: PP_1661

29. R01742 (D-Gluconicacid+Acceptor<=>2-Keto-D-gluconicacid+Reducedacceptor)
   Acceptor + D-Gluconic acid <=> Reduced acceptor + 2-Keto-D-gluconic acid  (C 00001)
   Genes: PP_3383 or PP_3384 or PP_4232 or PP_3623 or PP_3382 or PP_2479

30. R03748 (3-Oxosteroid+Acceptor<=>3-Oxo-Delta1-steroid+Reducedacceptor)
   3-Oxosteroid + Acceptor <=> 3-Oxo-Delta1-steroid + Reduced acceptor  (C 00001)
   Genes: PP_2607 or PP_2600 or PP_2605

31. R05151 (Isoquinoline+Acceptor+H2O<=>Isocarbostyril+Reducedacceptor)
   Acceptor + Isoquinoline + H2O <=> Reduced acceptor + Isocarbostyril  (C 00001)
   Genes: PP_3622 or PP_2477 or PP_3621 or PP_2478

32. R05823 (2-Keto-D-gluconicacid+NADP+<=>2,5-Didehydro-D-gluconate+NADPH+H+)
   2-Keto-D-gluconic acid + NADP+ <=> 2,5-Didehydro-D-gluconate + H+ + NADPH  (C 00001)
   Genes: PP_2368

33. R08878 (2-Dehydro-L-idonate+NADP+<=>2,5-Didehydro-D-gluconate+NADPH+H+)
   2-Dehydro-L-idonate + NADP+ <=> 2,5-Didehydro-D-gluconate + H+ + NADPH  (C 00001)
   Genes: PP_2368

34. R01341 ((S)-2-Hydroxyacid+Oxygen<=>2-Oxoacid+Hydrogenperoxide)
   Oxygen + (S)-2-Hydroxyacid <=> 2-Oxo acid + Hydrogen peroxide  (C 00001)
   Genes: PP_2910

35. R06131 (alpha-Aminoacid<=>2-Oxoacid+Ammonia)
   alpha-Amino acid <=> 2-Oxo acid + Ammonia  (C 00001)
   Genes: PP_3191 or PP_0297 or PP_0987 or PP_4430 or PP_3144

36. R00146 (alpha-Aminoacid+H2O+NADP+<=>2-Oxoacid+Ammonia+NADPH+H+)
   alpha-Amino acid + H2O + NADP+ <=> 2-Oxo acid + Ammonia + H+ + NADPH  (C 00001)
   Genes: PP_0675 or PP_2080 or PP_4617

37. R00145 (alpha-Aminoacid+H2O+NAD+<=>2-Oxoacid+Ammonia+NADH+H+)
   alpha-Amino acid + NAD+ + H2O <=> 2-Oxo acid + Ammonia + NADH + H+  (C 00001)
   Genes: PP_0675 or PP_4617 or PP_2080

38. R11528 (L-Cysteine+[Protein]-L-cysteine<=>L-Alanine+[Protein]-S-sulfanyl-L-cysteine)
   [Protein]-L-cysteine + L-Cysteine <=> [Protein]-S-sulfanyl-L-cysteine + L-Alanine  (C 00001)
   Genes: PP_2435

39. R04112 (N-Acetylmuramoyl-Ala+H2O<=>N-Acetylmuramate+L-Alanine)
   N-Acetylmuramoyl-Ala + H2O <=> N-Acetylmuramate + L-Alanine  (C 00001)
   Genes: PP_0789 or PP_0130

40. R03854 (2,2-Dialkylglycine+Pyruvate<=>Dialkylketone+CO2+L-Alanine)
   2,2-Dialkylglycine + Pyruvate <=> Dialkyl ketone + CO2 + L-Alanine  (C 00001)
   Genes: PP_4154

41. R11529 ([Enzyme]-S-sulfanylcysteine+[Protein]-L-cysteine<=>[Enzyme]-cysteine+[Protein]-S-sulfanyl-L-cysteine)
   [Protein]-L-cysteine + [Enzyme]-S-sulfanylcysteine <=> [Protein]-S-sulfanyl-L-cysteine + [Enzyme]-cysteine  (C 00001)
   Genes: PP_2435

42. R02508 (Cystathionine+Succinate<=>O-Succinyl-L-homoserine+L-Cysteine)
   Succinate + Cystathionine <=> O-Succinyl-L-homoserine + L-Cysteine  (C 00001)
   Genes: PP_0659

43. R11063 (S-Methyl-L-methionine+L-Homocysteine<=>2L-Methionine)
   S-Methyl-L-methionine + L-Homocysteine <=> 2 L-Methionine  (C 00001)
   Genes: PP_0658

44. R08635 (L-Methionine<=>Methanethiol+2-Aminobut-2-enoate)
   L-Methionine <=> Methanethiol + 2-Aminobut-2-enoate  (C 00001)
   Genes: PP_1308

45. R08511 (Nitrile+Glutathione<=>Hydrogencyanide+R-S-Glutathione)
   Nitrile + Glutathione <=> Hydrogen cyanide + R-S-Glutathione  (C 00001)
   Genes: PP_2654 or PP_1894 or PP_2474 or PP_2536 or PP_1821

46. R09598 (Cobyrinate+L-Glutamine+ATP+H2O<=>Cobyrinatec-monamide+L-Glutamate+ADP+Orthophosphate)
   ATP + L-Glutamine + Cobyrinate + H2O <=> L-Glutamate + ADP + Cobyrinate c-monamide + Orthophosphate  (C 00001)
   Genes: PP_2412

47. R09599 (Cobyrinatec-monamide+L-Glutamine+ATP+H2O<=>Cob(II)yrinatea,cdiamide+L-Glutamate+ADP+Orthophosphate)
   ATP + Cobyrinate c-monamide + L-Glutamine + H2O <=> L-Glutamate + ADP + Cob(II)yrinate a,c diamide + Orthophosphate  (C 00001)
   Genes: PP_2412

48. R12184 (2ATP+2Cob(II)yrinatea,cdiamide+[ReducedNADPH---hemoproteinreductase]<=>2Triphosphate+2Adenosylcobyrinatea,cdiamide+[OxidizedNADPH---hemoproteinreductase])
   2 ATP + 2 Cob(II)yrinate a,c diamide + [Reduced NADPH---hemoprotein reductase] <=> 2 Adenosyl cobyrinate a,c diamide + 2 Triphosphate + [Oxidized NADPH---hemoprotein reductase]  (C 00001)
   Genes: PP_1349

49. R12183 (2ATP+2Cob(II)alamin+[ReducedNADPH---hemoproteinreductase]<=>2Triphosphate+2Cobamidecoenzyme+[OxidizedNADPH---hemoproteinreductase])
   2 Cob(II)alamin + 2 ATP + [Reduced NADPH---hemoprotein reductase] <=> 2 Cobamide coenzyme + 2 Triphosphate + [Oxidized NADPH---hemoprotein reductase]  (C 00001)
   Genes: PP_1349

50. R01654 (ATP+10-Formyltetrahydrofolate+L-Glutamate<=>ADP+Orthophosphate+(6R)-10-Formyltetrahydropteroyldiglutamate)
   10-Formyltetrahydrofolate + L-Glutamate + ATP <=> (6R)-10-Formyltetrahydropteroyldiglutamate + ADP + Orthophosphate  (C 00001)
   Genes: PP_1997 or PP_1997

51. R10064 (Putrescine+2-Oxoglutarate<=>1-Pyrroline+L-Glutamate+H2O)
   Putrescine + 2-Oxoglutarate <=> 1-Pyrroline + L-Glutamate + H2O  (C 00001)
   Genes: PP_2782

52. R00630 (Ester+H2O<=>Alcohol+Carboxylate)
   Ester + H2O <=> Alcohol + Carboxylate  (C 00001)
   Genes: PP_1829 or PP_2318 or PP_1296

53. R00634 (Aldehyde+NADP++H2O<=>Carboxylate+NADPH+H+)
   Aldehyde + H2O + NADP+ <=> Carboxylate + H+ + NADPH  (C 00001)
   Genes: PP_5278 or PP_2694 or PP_1256 or PP_2589

54. R09646 (N-Acyl-L-homoserinelactone+H2O<=>L-Homoserinelactone+Carboxylate)
   N-Acyl-L-homoserine lactone + H2O <=> L-Homoserine lactone + Carboxylate  (C 00001)
   Genes: PP_5164

55. R03909 (Monocarboxylicacidamide+H2O<=>Carboxylate+Ammonia)
   Monocarboxylic acid amide + H2O <=> Ammonia + Carboxylate  (C 00001)
   Genes: PP_0613

56. R00538 (Aldehyde+NAD++H2O<=>Carboxylate+NADH+H+)
   Aldehyde + NAD+ + H2O <=> Carboxylate + NADH + H+  (C 00001)
   Genes: PP_0708 or PP_2694 or PP_5278 or PP_3443 or PP_2589 or PP_2680 or PP_2487

57. R06134 (Amide+H2O<=>Carboxylate+Ammonia)
   Amide + H2O <=> Ammonia + Carboxylate  (C 00001)
   Genes: PP_0495 or PP_1160 or PP_0613

58. R01369 (Triacylglycerol+H2O<=>Diacylglycerol+Carboxylate)
   Triacylglycerol + H2O <=> Diacylglycerol + Carboxylate  (C 00001)
   Genes: PP_4218 or PP_3812 or PP_2201 or PP_4854

59. R05209 (Diacylglycerol+H2O<=>1-Acylglycerol+Carboxylate)
   Diacylglycerol + H2O <=> 1-Acylglycerol + Carboxylate  (C 00001)
   Genes: PP_3812 or PP_4854 or PP_2201 or PP_4218

60. R07328 (Alcohol+NADP+<=>Aldehyde+NADPH+H+)
   Alcohol + NADP+ <=> Aldehyde + H+ + NADPH  (C 00001)
   Genes: PP_2426

61. R00625 (Primaryalcohol+NADP+<=>Aldehyde+NADPH+H+)
   Primary alcohol + NADP+ <=> Aldehyde + H+ + NADPH  (C 00001)
   Genes: PP_2426

62. R00857 (Glycerophosphodiester+H2O<=>Alcohol+sn-Glycerol3-phosphate)
   Glycerophosphodiester + H2O <=> Alcohol + sn-Glycerol 3-phosphate  (C 00001)
   Genes: PP_2152

63. R07180 (ROOH+2Thiol-containingreductant<=>Alcohol+H2O+Oxidizedthiol-containingreductant)
   2 Thiol-containing reductant + ROOH <=> Oxidized thiol-containing reductant + Alcohol + H2O  (C 00001)
   Genes: PP_0089 or PP_1084 or PP_1235

64. R02707 (N-Acetyl-D-mannosamine+UDP<=>UDP-N-acetyl-D-mannosamine+H2O)
   N-Acetyl-D-mannosamine + UDP <=> UDP-N-acetyl-D-mannosamine + H2O  (C 00001)
   Genes: PP_1811

65. R05566 (UDP-N-acetyl-D-mannosamine+N-Acetyl-D-glucosaminyldiphosphoundecaprenol<=>UDP+N-Acetyl-beta-D-mannosaminyl-1,4-N-acetyl-D-glucosaminyldiphosphoundecaprenol)
   N-Acetyl-D-glucosaminyldiphosphoundecaprenol + UDP-N-acetyl-D-mannosamine <=> N-Acetyl-beta-D-mannosaminyl-1,4-N-acetyl-D-glucosaminyldiphosphoundecaprenol + UDP  (C 00001)
   Genes: PP_3141

66. R03643 (VitaminK+NADH+H+<=>ReducedVitaminK+NAD+)
   Vitamin K + NADH + H+ <=> Reduced Vitamin K + NAD+  (C 00001)
   Genes: PP_1644

67. R02760 (2,3-Dehydroacyl-CoA+1-Acyl-sn-glycerol3-phosphate<=>CoA+Phosphatidate)
   2,3-Dehydroacyl-CoA + 1-Acyl-sn-glycerol 3-phosphate <=> Phosphatidate + CoA  (C 00001)
   Genes: PP_0058

68. R09381 (Acyl-[acyl-carrierprotein]+1-Acyl-sn-glycerol3-phosphate<=>Acyl-carrierprotein+Phosphatidate)
   Acyl-[acyl-carrier protein] + 1-Acyl-sn-glycerol 3-phosphate <=> Acyl-carrier protein + Phosphatidate  (C 00001)
   Genes: PP_0058

69. R02768 (Acyl-[acyl-carrierprotein]+Malonyl-[acyl-carrierprotein]<=>3-Oxoacyl-[acyl-carrierprotein]+CO2+Acyl-carrierprotein)
   Acyl-[acyl-carrier protein] + Malonyl-[acyl-carrier protein] <=> Acyl-carrier protein + 3-Oxoacyl-[acyl-carrier protein] + CO2  (C 00001)
   Genes: PP_4175 or PP_2778 or PP_2780 or PP_1720

70. R02767 ((3R)-3-Hydroxyacyl-[acyl-carrierprotein]+NADP+<=>3-Oxoacyl-[acyl-carrierprotein]+NADPH+H+)
   (3R)-3-Hydroxyacyl-[acyl-carrier protein] + NADP+ <=> 3-Oxoacyl-[acyl-carrier protein] + H+ + NADPH  (C 00001)
   Genes: PP_1852 or PP_2783 or PP_2175 or PP_2711 or PP_2881 or PP_2507 or PP_2540

71. R02319 (Nucleosidetriphosphate+H2O<=>NDP+Orthophosphate)
   Nucleoside triphosphate + H2O <=> NDP + Orthophosphate  (C 00001)
   Genes: PP_5191

72. R09698 ((3R)-3-Hydroxyacyl-CoA<=>trans-2,3-Dehydroacyl-CoA+H2O)
   (3R)-3-Hydroxyacyl-CoA <=> trans-2,3-Dehydroacyl-CoA + H2O  (C 00001)
   Genes: PP_4552 or PP_3000

73. R04319 (trans-2,3-Dehydroacyl-CoA+NADP+<=>trans,trans-2,3,4,5-Tetradehydroacyl-CoA+NADPH+H+)
   trans-2,3-Dehydroacyl-CoA + NADP+ <=> H+ + trans,trans-2,3,4,5-Tetradehydroacyl-CoA + NADPH  (C 00001)
   Genes: PP_2008

74. R10984 (L-Serine+NADP+<=>Aminoacetaldehyde+CO2+NADPH+H+)
   L-Serine + NADP+ <=> Aminoacetaldehyde + CO2 + H+ + NADPH  (C 00001)
   Genes: PP_2989 or PP_4862

75. R09648 (beta-Alaninamide+H2O<=>beta-Alanine+Ammonia)
   beta-Alaninamide + H2O <=> Ammonia + beta-Alanine  (C 00001)
   Genes: PP_4463 or PP_0896 or PP_3019 or PP_0939 or PP_0859

76. R00004 (Diphosphate+H2O<=>2Orthophosphate)
   Diphosphate + H2O <=> 2 Orthophosphate  (C 00001)
   Genes: PP_1907

77. R09647 ((R)-Piperazine-2-carboxamide+H2O<=>(R)-Piperazine-2-carboxylate+Ammonia)
   (R)-Piperazine-2-carboxamide + H2O <=> (R)-Piperazine-2-carboxylate + Ammonia  (C 00001)
   Genes: PP_0939 or PP_0859 or PP_3019 or PP_4463 or PP_0896

78. R00006 (2-Acetolactate+CO2<=>2Pyruvate)
   2-Acetolactate + CO2 <=> 2 Pyruvate  (C 00001)
   Genes: PP_1157 or PP_4679

79. R03050 (2-Acetolactate+Thiamindiphosphate<=>2-(alpha-Hydroxyethyl)thiaminediphosphate+Pyruvate)
   2-Acetolactate + Thiamin diphosphate <=> 2-(alpha-Hydroxyethyl)thiamine diphosphate + Pyruvate  (C 00001)
   Genes: PP_4679 or PP_1157

80. R02628 (Phosphoenolpyruvate+Proteinhistidine<=>Pyruvate+ProteinN(pi)-phospho-L-histidine)
   Phosphoenolpyruvate + Protein histidine <=> Protein N(pi)-phospho-L-histidine + Pyruvate  (C 00001)
   Genes: PP_0793 or PP_5145

81. R04672 ((S)-2-Acetolactate+Thiamindiphosphate<=>2-(alpha-Hydroxyethyl)thiaminediphosphate+Pyruvate)
   (S)-2-Acetolactate + Thiamin diphosphate <=> 2-(alpha-Hydroxyethyl)thiamine diphosphate + Pyruvate  (C 00001)
   Genes: PP_4679 or PP_1157

82. R04673 (2-Oxobutanoate+2-(alpha-Hydroxyethyl)thiaminediphosphate<=>(S)-2-Aceto-2-hydroxybutanoate+Thiamindiphosphate)
   2-Oxobutanoate + 2-(alpha-Hydroxyethyl)thiamine diphosphate <=> (S)-2-Aceto-2-hydroxybutanoate + Thiamin diphosphate  (C 00001)
   Genes: PP_1157 or PP_4679

83. R06861 (D-Xylulose5-phosphate+Thiamindiphosphate<=>alpha,beta-Dihydroxyethyl-TPP+D-Glyceraldehyde3-phosphate)
   D-Xylulose 5-phosphate + Thiamin diphosphate <=> alpha,beta-Dihydroxyethyl-TPP + D-Glyceraldehyde 3-phosphate  (C 00001)
   Genes: PP_5367

84. R06863 (Sedoheptulose7-phosphate+Thiamindiphosphate<=>alpha,beta-Dihydroxyethyl-TPP+D-Ribose5-phosphate)
   Thiamin diphosphate + Sedoheptulose 7-phosphate <=> alpha,beta-Dihydroxyethyl-TPP + D-Ribose 5-phosphate  (C 00001)
   Genes: PP_5367

85. R10975 ([N-(6-Aminohexanoyl)]n(n)+H2O<=>[N-(6-Aminohexanoyl)]n(n-1)+6-Aminohexanoate)
   H2O <=> 6-Aminohexanoate + [N-(6-Aminohexanoyl)]n  (C 00001)
   Genes: PP_0889

86. R04044 (1-Alkyl-sn-glycerol+Tetrahydrobiopterin+Oxygen<=>1-Hydroxyalkyl-sn-glycerol+Dihydrobiopterin+H2O)
   Oxygen + Tetrahydrobiopterin + 1-Alkyl-sn-glycerol <=> 1-Hydroxyalkyl-sn-glycerol + Dihydrobiopterin + H2O  (C 00001)
   Genes: PP_5219

87. R09634 (UDP-N-acetyl-alpha-D-glucosamine+1D-myo-Inositol3-phosphate<=>1-O-(2-Acetamido-2-deoxy-alpha-D-glucopyranosyl)-1D-myo-inositol3-phosphate+UDP)
   1D-myo-Inositol 3-phosphate + UDP-N-acetyl-alpha-D-glucosamine <=> UDP + 1-O-(2-Acetamido-2-deoxy-alpha-D-glucopyranosyl)-1D-myo-inositol 3-phosphate  (C 00001)
   Genes: PP_3138 or PP_4943

88. R02652 (N-Acyl-D-glucosamine<=>N-Acyl-D-mannosamine)
   N-Acyl-D-glucosamine <=> N-Acyl-D-mannosamine  (C 00001)
   Genes: PP_1014

89. R07361 (1-(beta-D-Ribofuranosyl)-1,4-dihydronicotinamide+Quinone<=>Nicotinamide-beta-riboside+Hydroquinone)
   1-(beta-D-Ribofuranosyl)-1,4-dihydronicotinamide + Quinone <=> Hydroquinone + Nicotinamide-beta-riboside  (C 00001)
   Genes: PP_2789 or PP_3720

90. R07359 (NADPH+H++Quinone<=>NADP++Hydroquinone)
   Quinone + H+ + NADPH <=> Hydroquinone + NADP+  (C 00001)
   Genes: PP_1644

91. R07358 (NADH+H++Quinone<=>NAD++Hydroquinone)
   Quinone + NADH + H+ <=> Hydroquinone + NAD+  (C 00001)
   Genes: PP_4122 or PP_4129 or PP_1644 or PP_4130

92. R09322 (Quinate+Quinone<=>3-Dehydroquinate+Hydroquinone)
   Quinate + Quinone <=> 3-Dehydroquinate + Hydroquinone  (C 00001)
   Genes: PP_3569

93. R02984 (dTDP-glucose<=>dTDP-galactose)
   dTDP-glucose <=> dTDP-galactose  (C 00001)
   Genes: PP_3206

94. R03910 (Acetyl-CoA+Alkane-alpha,omega-diamine<=>CoA+N-Acetyldiamine)
   Alkane-alpha,omega-diamine + Acetyl-CoA <=> N-Acetyldiamine + CoA  (C 00001)
   Genes: PP_0820

95. R07354 (Tetrahydropteridine+NAD+<=>Dihydropteridine+NADH+H+)
   Tetrahydropteridine + NAD+ <=> Dihydropteridine + NADH + H+  (C 00001)
   Genes: PP_2432

96. R07355 (Tetrahydropteridine+NADP+<=>Dihydropteridine+NADPH+H+)
   Tetrahydropteridine + NADP+ <=> Dihydropteridine + H+ + NADPH  (C 00001)
   Genes: PP_2432

97. R07233 (S-Adenosyl-L-methionine+rRNA<=>S-Adenosyl-L-homocysteine+rRNAcontainingN1-methylguanine)
   S-Adenosyl-L-methionine + rRNA <=> rRNA containing N1-methylguanine + S-Adenosyl-L-homocysteine  (C 00001)
   Genes: PP_1524

98. R07238 (S-Adenosyl-L-methionine+Precorrin1<=>S-Adenosyl-L-homocysteine+Precorrin2)
   Precorrin 1 + S-Adenosyl-L-methionine <=> Precorrin 2 + S-Adenosyl-L-homocysteine  (C 00001)
   Genes: PP_0188 or PP_2090

99. R07237 (S-Adenosyl-L-methionine+UroporphyrinogenIII<=>S-Adenosyl-L-homocysteine+Precorrin1)
   Uroporphyrinogen III + S-Adenosyl-L-methionine <=> Precorrin 1 + S-Adenosyl-L-homocysteine  (C 00001)
   Genes: PP_2090 or PP_0188

100. R04190 (S-Adenosyl-L-methionine+ProteinL-isoaspartate<=>S-Adenosyl-L-homocysteine+ProteinL-isoaspartatemethylester)
   Protein L-isoaspartate + S-Adenosyl-L-methionine <=> Protein L-isoaspartate methyl ester + S-Adenosyl-L-homocysteine  (C 00001)
   Genes: PP_3230

101. R03411 (S-Adenosyl-L-methionine+Phospholipidolefinicfattyacid<=>S-Adenosyl-L-homocysteine+Phospholipidcyclopropanefattyacid)
   S-Adenosyl-L-methionine + Phospholipid olefinic fatty acid <=> Phospholipid cyclopropane fatty acid + S-Adenosyl-L-homocysteine  (C 00001)
   Genes: PP_5365 or PP_2734

102. R00380 (S-Adenosyl-L-methionine+DNA<=>S-Adenosyl-L-homocysteine+DNA5-methylcytosine)
   S-Adenosyl-L-methionine + DNA <=> DNA 5-methylcytosine + S-Adenosyl-L-homocysteine  (C 00001)
   Genes: PP_1541 or PP_3029

103. R02961 (S-Adenosyl-L-methionine+DNAadenine<=>S-Adenosyl-L-homocysteine+DNA6-methylaminopurine)
   S-Adenosyl-L-methionine + DNA adenine <=> S-Adenosyl-L-homocysteine + DNA 6-methylaminopurine  (C 00001)
   Genes: PP_4741

104. R03950 (2S-Adenosyl-L-methionine+UroporphyrinIII<=>2S-Adenosyl-L-homocysteine+Sirohydrochlorin)
   Uroporphyrin III + 2 S-Adenosyl-L-methionine <=> Sirohydrochlorin + 2 S-Adenosyl-L-homocysteine  (C 00001)
   Genes: PP_2090 or PP_0188

105. R04949 (Cyanoglycoside+H2O<=>Cyanohydrin+D-Glucose)
   Cyanoglycoside + H2O <=> D-Glucose + Cyanohydrin  (C 00001)
   Genes: PP_1403